665949.0 (lanl/friendlyNets): Peptidoglycan biosynthesis
Organism: Tannerella sp. 6_1_58FAA_CT1
6 reactions and 5 genes.
The model file names no subsystems; reactions are grouped by the subsystem or pathway that their identifiers have in BiGG, VMH, KEGG or MetaCyc, so a group may be only a fragment of its pathway.

1. UDP-N-acetylmuramoyl-L-alanyl-D-glutamyl-L-lysine:alanyl-D-alanine (rxn03141_c0), EC 6.3.2.10
   Ala-Ala + UDP-N-acetylmuramoyl-L-alanyl-gamma-D-glutamyl-L-lysine + ATP => ADP + Phosphate + H+ + UDPMurAc(oyl-L-Ala-D-gamma-Glu-L-Lys-D-Ala-D-Ala)  (cytosol)
   Genes: EHL82977.1 or EHL82027.1

2. UDPMurAc(oyl-L-Ala-D-gamma-Glu-L-Lys-D-Ala-D-Ala):undecaprenyl-phosphate phospho-N-acetylmuramoyl-pentapeptide-transferase (rxn03903_c0), EC 2.7.8.13
   Undecaprenylphosphate + UDPMurAc(oyl-L-Ala-D-gamma-Glu-L-Lys-D-Ala-D-Ala) <=> MurAc(oyl-L-Ala-D-gamma-Glu-L-Lys-D-Ala-D-Ala)-diphospho- undecaprenol + UMP  (cytosol)
   Genes: EHL85232.1

3. UDP-N-acetylmuramoyl-L-alanyl-gamma-D-glutamyl-meso-2,6-diaminopimeloyl-D-alanyl-D-alanine:undecaprenyl-phosphate phospho-N-acetylmuramoyl-pentapeptide-transferase (rxn03904_c0), EC 2.7.8.13
   UDP-N-acetylmuramoyl-L-alanyl-D-glutamyl-6-carboxy-L-lysyl-D-alanyl- D-alanine + Undecaprenylphosphate <=> UMP + Undecaprenyl-diphospho-N-acetylmuramoyl-L-alanyl-D-glutamyl-meso-2-6-diaminopimeloyl-D-alanyl-D-alanine  (cytosol)
   Genes: EHL85232.1

4. UDP-N-acetyl-D-glucosamine:undecaprenyl-diphospho-N-acetylmuramoyl-L-alanyl-gamma-D-glutamyl-meso-2,6-diaminopimeloyl-D-alanyl-D-alanine 4-beta-N-acetylglucosaminlytransferase (rxn03408_c0), EC 2.4.1.227
   UDP-N-acetylglucosamine + Undecaprenyl-diphospho-N-acetylmuramoyl-L-alanyl-D-glutamyl-meso-2-6-diaminopimeloyl-D-alanyl-D-alanine <=> UDP + Undecaprenyl-diphospho-N-acetylmuramoyl--N-acetylglucosamine-L-ala-D-glu-meso-2-6-diaminopimeloyl-D-ala-D-ala  (cytosol)
   Genes: EHL85235.1

5. UDP-N-acetyl-D-glucosamine:N-acetyl-alpha-D-muramyl(oyl-L-Ala-gamma-D-Glu-L-Lys-D-Ala-D-Ala)-diphosphoundecaprenol 4-beta-N-acetylglucosaminlytransferase (rxn03933_c0), EC 2.4.1.227
   UDP-N-acetylglucosamine + MurAc(oyl-L-Ala-D-gamma-Glu-L-Lys-D-Ala-D-Ala)-diphospho- undecaprenol <=> Undecaprenyl-diphospho-N-acetylmuramoyl-(N-acetylglucosamine)-L-alanyl-gamma-D-glutamyl-L-lysyl-D-alanyl-D-alanine + UDP  (cytosol)
   Genes: EHL85235.1

6. Undecaprenyl-diphosphate phosphohydrolase (rxn03901_c0), EC 3.6.1.27
   H2O + Bactoprenyl diphosphate => Phosphate + 2 H+ + Undecaprenylphosphate  (cytosol)
   Genes: EHL84392.1